The Consensus Genome-Scale Metabolic Model of Kluyveromyces marxianus (LabFisUFV/KmarxianusEthanol): Other reactions (part 1 of 2)
Organism: Kluyveromyces marxianus
245 reactions and 110 genes.

1. 1,2-Diacyl-sn-glycerol acylhydrolase, EC 3.1.1.3
   H2O [endoplasmic Reticulum] + 1,2-diacyl-sn-glycerol [endoplasmic Reticulum] + 2.80475 prot_W0T8T8 [cytoplasm] -> fatty acid [endoplasmic Reticulum] + 2-acylglycerol [endoplasmic Reticulum]
   Genes: ATG15

2. 2-acylglycerol[r]+acyl-CoA[r] => coenzyme A[r]+diglyceride[r]
   acyl-CoA [endoplasmic Reticulum] + 2-acylglycerol [endoplasmic Reticulum] + 0.528816 prot_W0T776 [cytoplasm] -> CoA [endoplasmic Reticulum] + diglyceride [endoplasmic Reticulum]
   Genes: DGA1

3. 1,2-Diacyl-sn-glycerol acylhydrolase, EC 3.1.1.3
   H2O [endoplasmic Reticulum] + 1,2-diacyl-sn-glycerol [endoplasmic Reticulum] + 2.91326 prot_W0THU8 [cytoplasm] -> fatty acid [endoplasmic Reticulum] + 2-acylglycerol [endoplasmic Reticulum]
   Genes: KLMA_60413

4. 1,2-Diacyl-sn-glycerol acylhydrolase, EC 3.1.1.3
   H2O [endoplasmic Reticulum] + 1,2-diacyl-sn-glycerol [endoplasmic Reticulum] + 2.91117 prot_W0TFW1 [cytoplasm] -> fatty acid [endoplasmic Reticulum] + 2-acylglycerol [endoplasmic Reticulum]
   Genes: KLMA_60415

5. 1,2-Diacyl-sn-glycerol acylhydrolase, EC 3.1.1.3
   H2O [endoplasmic Reticulum] + 1,2-diacyl-sn-glycerol [endoplasmic Reticulum] + 2.06376 prot_W0TDJ3 [cytoplasm] -> fatty acid [endoplasmic Reticulum] + 2-acylglycerol [endoplasmic Reticulum]
   Genes: KLMA_60426

6. 1,2-Diacyl-sn-glycerol acylhydrolase, EC 3.1.1.3
   H2O [endoplasmic Reticulum] + 1,2-diacyl-sn-glycerol [endoplasmic Reticulum] + 1.75123 prot_W0T5P9 [cytoplasm] -> fatty acid [endoplasmic Reticulum] + 2-acylglycerol [endoplasmic Reticulum]
   Genes: LDH1

7. 1,2-Diacyl-sn-glycerol acylhydrolase, EC 3.1.1.3
   H2O [endoplasmic Reticulum] + 1,2-diacyl-sn-glycerol [endoplasmic Reticulum] + 2.07104 prot_W0T4J5 [cytoplasm] -> fatty acid [endoplasmic Reticulum] + 2-acylglycerol [endoplasmic Reticulum]
   Genes: TGL2

8. 1,2-Diacyl-sn-glycerol acylhydrolase, EC 3.1.1.3
   H2O [endoplasmic Reticulum] + 1,2-diacyl-sn-glycerol [endoplasmic Reticulum] + 3.16229 prot_W0T3Z8 [cytoplasm] -> fatty acid [endoplasmic Reticulum] + 2-acylglycerol [endoplasmic Reticulum]
   Genes: TGL3

9. 1,2-Diacyl-sn-glycerol acylhydrolase, EC 3.1.1.3
   H2O [endoplasmic Reticulum] + 1,2-diacyl-sn-glycerol [endoplasmic Reticulum] + 4.04136 prot_W0T7F0 [cytoplasm] -> fatty acid [endoplasmic Reticulum] + 2-acylglycerol [endoplasmic Reticulum]
   Genes: TGL4

10. 1D-myo-inositol 1,4,5-trisphosphate[c]+2 ATP[c] => 2 ADP[c]+myo-inositol 1,3,4,5,6-pentakisphosphate[c]
   2 ATP + 1D-myo-inositol 1,4,5-trisphosphate + 4.74815 prot_W0TCN9 -> 2 ADP + 2 H+ + myo-inositol 1,3,4,5,6-pentakisphosphate  (cytoplasm)
   Genes: ARG82

11. 2 2-oxoglutarate[c]+2 oxygen[c]+protein N6,N6-dimethyl-L-lysine[c] => 2 carbon dioxide[c]+2 formaldehyde[c]+protein lysine[c]+2 succinate[c]
   2 2-oxoglutarate + 2 oxygen + protein N6,N6-dimethyl-L-lysine + 0.707922 prot_W0TBI6 -> 2 CO2 + 2 formaldehyde + 2 succinate + protein lysine  (cytoplasm)
   Genes: JHD1

12. 2-dehydropantoate formaldehyde-lyase (3-methyl-2-oxobutanoate-forming) (reversible), EC 2.1.2.11, 4.1.2.12
   3-methyl-2-oxobutanoate + formaldehyde + 3.69032 prot_W0T6K8 -> 2-dehydropantoate  (cytoplasm)
   Genes: ECM31

13. 2-dehydropantoate formaldehyde-lyase (3-methyl-2-oxobutanoate-forming), EC 2.1.2.11, 4.1.2.12
   2-dehydropantoate + 2.00996 prot_W0T6K8 -> 3-methyl-2-oxobutanoate + formaldehyde  (cytoplasm)
   Genes: ECM31

14. 2-acylglycerol acylhydrolase, EC 3.1.1.23
   H2O + 2-acylglycerol + 2.83908 prot_W0TDJ9 -> fatty acid + glycerol  (cytoplasm)
   Genes: YJU3

15. acyl-CoA synthesis
   ATP + CoA + fatty acid + 5.05145 prot_W0T8L9 -> AMP + diphosphate + H+ + acyl-CoA  (cytoplasm)
   Genes: FAA1

16. acyl-CoA synthesis (reversible)
   AMP + diphosphate + H+ + acyl-CoA + 3.6371 prot_W0T8L9 -> ATP + CoA + fatty acid  (cytoplasm)
   Genes: FAA1

17. acyl-CoA synthesis
   ATP + CoA + fatty acid + 47.9334 prot_W0TFK1 -> AMP + diphosphate + H+ + acyl-CoA  (cytoplasm)
   Genes: FAA2

18. acyl-CoA synthesis (reversible)
   AMP + diphosphate + H+ + acyl-CoA + 3.90787 prot_W0TFK1 -> ATP + CoA + fatty acid  (cytoplasm)
   Genes: FAA2

19. 2-Aminoacrylate aminohydrolase, EC 4.3.1.17
   H2O + dehydroalanine + 9.36555 prot_W0T2K0 -> ammonium + pyruvate  (cytoplasm)
   Genes: CHA1

20. D-alanine:oxygen oxidoreductase (deaminating) (reversible), EC 1.4.3.3, 1.4.3.19
   ammonium + hydrogen peroxide + pyruvate + 1.1467 prot_W0T7I3 -> H2O + oxygen + D-alanine  (cytoplasm)
   Genes: DAO1

21. D-alanine:oxygen oxidoreductase (deaminating), EC 1.4.3.3, 1.4.3.19
   H2O + oxygen + D-alanine + 1.95758 prot_W0T7I3 -> ammonium + hydrogen peroxide + pyruvate  (cytoplasm)
   Genes: DAO1

22. D-alanine:oxygen oxidoreductase (deaminating) (reversible), EC 1.4.3.3, 1.4.3.19
   ammonium + hydrogen peroxide + pyruvate + 0.988995 prot_W0T6I3 -> H2O + oxygen + D-alanine  (cytoplasm)
   Genes: dao1

23. D-alanine:oxygen oxidoreductase (deaminating), EC 1.4.3.3, 1.4.3.19
   H2O + oxygen + D-alanine + 1.18993 prot_W0T6I3 -> ammonium + hydrogen peroxide + pyruvate  (cytoplasm)
   Genes: dao1

24. D-alanine:oxygen oxidoreductase (deaminating) (reversible), EC 1.4.3.3, 1.4.3.19
   ammonium + hydrogen peroxide + pyruvate + 17.7112 prot_W0T957 -> H2O + oxygen + D-alanine  (cytoplasm)
   Genes: dao1

25. D-alanine:oxygen oxidoreductase (deaminating), EC 1.4.3.3, 1.4.3.19
   H2O + oxygen + D-alanine + 110.951 prot_W0T957 -> ammonium + hydrogen peroxide + pyruvate  (cytoplasm)
   Genes: dao1

26. pyruvate carboxy-lyase (acetaldehyde-forming), EC 4.1.1.1
   H+ + pyruvate + 0.062557 prot_W0TEZ4 -> acetaldehyde + CO2  (cytoplasm)
   Genes: PDC1

27. 2-Aminoacrylate aminohydrolase, EC 4.3.1.17
   H2O + dehydroalanine + 2.38595 prot_W0T6Q1 -> ammonium + pyruvate  (cytoplasm)
   Genes: SDL1

28. 2-Aminoacrylate aminohydrolase, EC 4.3.1.17
   H2O [mitochondrion] + dehydroalanine [mitochondrion] + 9.36555 prot_W0T2K0 [cytoplasm] -> ammonium [mitochondrion] + pyruvate [mitochondrion]
   Genes: CHA1

29. pyruvate:[dihydrolipoyllysine-residue acetyltransferase]-lipoyllysine 2-oxidoreductase (decarboxylating, acceptor-acetylating), EC 1.2.4.1
   H+ [mitochondrion] + pyruvate [mitochondrion] + enzyme N6-(lipoyl)lysine [mitochondrion] + 0.240553 prot_W0T5D1 [cytoplasm] + 0.204449 prot_W0T7E5 [cytoplasm] -> CO2 [mitochondrion] + [dihydrolipoyllysine-residue acetyltransferase] S-acetyldihydrolipoyllysine [mitochondrion]
   Genes: PDB1 and PDA1

30. pyruvate:NAD+ 2-oxidoreductase (CoA-acetylating);, EC 1.2.4.1, 1.8.1.4, 2.3.1.12
   CoA [mitochondrion] + NAD [mitochondrion] + pyruvate [mitochondrion] + 0.240553 prot_W0T5D1 [cytoplasm] + 0.204449 prot_W0T7E5 [cytoplasm] -> acetyl-CoA [mitochondrion] + CO2 [mitochondrion] + NADH [mitochondrion]
   Genes: PDB1 and PDA1

31. Acetyl-CoA:carnitine O-acetyltransferase, EC 2.3.1.7
   (R)-carnitine [mitochondrion] + acetyl-CoA [mitochondrion] + 0.545378 prot_W0TCX6 [cytoplasm] -> CoA [mitochondrion] + O-acetylcarnitine [mitochondrion]
   Genes: CAT2

32. Acetyl-CoA:carnitine O-acetyltransferase, EC 2.3.1.7
   (R)-carnitine [mitochondrion] + acetyl-CoA [mitochondrion] + 2.94096 prot_W0T462 [cytoplasm] -> CoA [mitochondrion] + O-acetylcarnitine [mitochondrion]
   Genes: YAT1

33. Acetyl-CoA:carnitine O-acetyltransferase, EC 2.3.1.7
   (R)-carnitine [mitochondrion] + acetyl-CoA [mitochondrion] + 1.19853 prot_W0TEE2 [cytoplasm] -> CoA [mitochondrion] + O-acetylcarnitine [mitochondrion]
   Genes: YAT2

34. 2-Aminoacrylate aminohydrolase, EC 4.3.1.17
   H2O [mitochondrion] + dehydroalanine [mitochondrion] + 2.38595 prot_W0T6Q1 [cytoplasm] -> ammonium [mitochondrion] + pyruvate [mitochondrion]
   Genes: SDL1

35. 2-oxoglutarate[c]+oxygen[c]+protein N6,N6-dimethyl-L-lysine[c] => carbon dioxide[c]+formaldehyde[c]+protein N6-methyl-L-lysine[c]+succinate[c]
   2-oxoglutarate + oxygen + protein N6,N6-dimethyl-L-lysine + 0.707922 prot_W0TBI6 -> CO2 + formaldehyde + succinate + protein N6-methyl-L-lysine  (cytoplasm)
   Genes: JHD1

36. 2-oxoglutarate[c]+oxygen[c]+protein N6-methyl-L-lysine[c] => carbon dioxide[c]+formaldehyde[c]+protein lysine[c]+succinate[c]
   2-oxoglutarate + oxygen + protein N6-methyl-L-lysine + 0.707922 prot_W0TBI6 -> CO2 + formaldehyde + succinate + protein lysine  (cytoplasm)
   Genes: JHD1

37. 3alpha,7alpha-Dihydroxy-5beta-cholestanate:CoA ligase (AMP-forming), EC 6.2.1.7, 6.2.1.28
   ATP + CoA + 3alpha,7alpha-dihydroxy-5beta-cholestanate + 1.24973 prot_W0TFL7 -> AMP + diphosphate + 3alpha,7alpha-dihydroxy-5beta-cholestanoyl-CoA  (cytoplasm)
   Genes: FAT1

38. 4-methyl-2-oxopentanoate decarboxylase
   4-methyl-2-oxopentanoate + H+ + 14.61 prot_W0T8W4 -> 3-methylbutanal + CO2  (cytoplasm)
   Genes: THI3

39. aldehyde dehydrogenase (isoamyl alcohol, NAD)
   3-methylbutanal + H+ + NADH + 0.667365 prot_W0TBC6 -> isoamylol + NAD  (cytoplasm)
   Genes: ADH1

40. alcohol acetyltransferase (isoamyl alcohol)
   acetyl-CoA + isoamylol + 37.8102 prot_W0T8X1 -> CoA + isoamyl acetate  (cytoplasm)
   Genes: ATF1

41. isoamyl acetate-hydrolyzing esterase
   H2O + isoamyl acetate + 0.91758 prot_W0T616 -> acetate + H+ + isoamylol  (cytoplasm)
   Genes: IAH1

42. aldehyde dehydrogenase (isoamyl alcohol, NAD)
   3-methylbutanal + H+ + NADH + 0.349859 prot_W0TDP8 -> isoamylol + NAD  (cytoplasm)
   Genes: ADH2

43. aldehyde dehydrogenase (isoamyl alcohol, NAD)
   3-methylbutanal + H+ + NADH + 0.135831 prot_W0TG45 -> isoamylol + NAD  (cytoplasm)
   Genes: ADH3

44. aldehyde dehydrogenase (isoamyl alcohol, NAD)
   3-methylbutanal + H+ + NADH + 0.0730526 prot_W0T723 -> isoamylol + NAD  (cytoplasm)
   Genes: ADH4

45. aldehyde dehydrogenase (isoamyl alcohol, NAD)
   3-methylbutanal + H+ + NADH + 0.58402 prot_W0T5Y2 -> isoamylol + NAD  (cytoplasm)
   Genes: ADH4a

46. aldehyde dehydrogenase (isoamyl alcohol, NAD)
   3-methylbutanal + H+ + NADH + 0.73912 prot_W0TFU0 -> isoamylol + NAD  (cytoplasm)
   Genes: SFA1

47. aldehyde dehydrogenase (isoamyl alcohol, NAD)
   3-methylbutanal + H+ + NADH + 0.557141 prot_W0TC93 -> isoamylol + NAD  (cytoplasm)
   Genes: adh

48. aldehyde dehydrogenase (isoamyl alcohol, NADP)
   3-methylbutanal + H+ + NADPH + 3.44764 prot_W0TGY9 -> isoamylol + NADP(+)  (cytoplasm)
   Genes: ADH6

49. (3R)-3-Hydroxyacyl-CoA:NADP+ oxidoreductase, EC 1.1.1.36
   NADP(+) + (3R)-3-hydroxyacyl-CoA + 1.76889 prot_W0T7P9 -> H+ + NADPH + 3-oxoacyl-CoA  (cytoplasm)
   Genes: KLMA_30357

50. (3R)-3-Hydroxyacyl-CoA:NADP+ oxidoreductase (reversible), EC 1.1.1.36
   H+ + NADPH + 3-oxoacyl-CoA + 1.76889 prot_W0T7P9 -> NADP(+) + (3R)-3-hydroxyacyl-CoA  (cytoplasm)
   Genes: KLMA_30357

51. D-Arabinose:NADP+ 1-oxidoreductase, EC 1.1.1.117
   D-arabinose + NADP(+) + 1.80332 prot_W0T8D0 -> D-arabinono-1,4-lactone + H+ + NADPH  (cytoplasm)
   Genes: ARA1

52. D-Arabinose:NAD+ 1-oxidoreductase (reversible), EC 1.1.1.116, 1.1.1.117
   D-arabinono-1,4-lactone + H+ + NADH + 2.59241 prot_W0T8D0 -> D-arabinose + NAD  (cytoplasm)
   Genes: ARA1

53. D-Arabinose:NAD+ 1-oxidoreductase, EC 1.1.1.116, 1.1.1.117
   D-arabinose + NAD + 1.80332 prot_W0T8D0 -> D-arabinono-1,4-lactone + H+ + NADH  (cytoplasm)
   Genes: ARA1

54. D-Arabinose:NAD+ 1-oxidoreductase (reversible), EC 1.1.1.116, 1.1.1.117
   D-arabinono-1,4-lactone + H+ + NADH + 0.389117 prot_W0TE16 -> D-arabinose + NAD  (cytoplasm)
   Genes: ARA2

55. D-Arabinose:NAD+ 1-oxidoreductase, EC 1.1.1.116, 1.1.1.117
   D-arabinose + NAD + 1.74937 prot_W0TE16 -> D-arabinono-1,4-lactone + H+ + NADH  (cytoplasm)
   Genes: ARA2

56. D-Arabinose:NADP+ 1-oxidoreductase (reversible), EC 1.1.1.117
   D-arabinono-1,4-lactone + H+ + NADPH + 2.59241 prot_W0T8D0 -> D-arabinose + NADP(+)  (cytoplasm)
   Genes: ARA1

57. S-(hydroxymethyl)glutathione:NADP+ oxidoreductase, EC 1.1.1.284
   NADP(+) + S-(hydroxymethyl)glutathione + 1.90278 prot_W0TFU0 -> NADPH + S-formylglutathione  (cytoplasm)
   Genes: SFA1

58. S-(hydroxymethyl)glutathione:NADP+ oxidoreductase, EC 1.1.1.284
   NADP(+) + S-(hydroxymethyl)glutathione + 1.41263 prot_W0TC93 -> NADPH + S-formylglutathione  (cytoplasm)
   Genes: adh

59. squalene synthase (reversible), EC 2.5.1.21
   2 diphosphate + NADP(+) + squalene + 0.370939 prot_W0T6X1 -> 2 farnesyl diphosphate + H+ + NADPH  (cytoplasm)
   Genes: ERG9

60. squalene synthase, EC 2.5.1.21
   2 farnesyl diphosphate + H+ + NADPH + 24.0779 prot_W0T6X1 -> 2 diphosphate + NADP(+) + squalene  (cytoplasm)
   Genes: ERG9

61. (3R)-3-Hydroxyacyl-CoA hydro-lyase, EC 4.2.1.17
   (3R)-3-hydroxyacyl-CoA + 4.70694 prot_W0TJE4 -> H2O + cis-2,3-dehydroacyl-CoA  (cytoplasm)
   Genes: FOX2

62. (3R)-3-Hydroxyacyl-CoA hydro-lyase (reversible), EC 4.2.1.17
   H2O + cis-2,3-dehydroacyl-CoA + 4.70694 prot_W0TJE4 -> (3R)-3-hydroxyacyl-CoA  (cytoplasm)
   Genes: FOX2

63. Acetyl-CoA:carnitine O-acetyltransferase, EC 2.3.1.7
   (R)-carnitine + acetyl-CoA + 0.545378 prot_W0TCX6 -> CoA + O-acetylcarnitine  (cytoplasm)
   Genes: CAT2

64. Acetyl-CoA:carnitine O-acetyltransferase, EC 2.3.1.7
   (R)-carnitine + acetyl-CoA + 2.94096 prot_W0T462 -> CoA + O-acetylcarnitine  (cytoplasm)
   Genes: YAT1

65. Acetyl-CoA:carnitine O-acetyltransferase, EC 2.3.1.7
   (R)-carnitine + acetyl-CoA + 1.19853 prot_W0TEE2 -> CoA + O-acetylcarnitine  (cytoplasm)
   Genes: YAT2

66. acid phosphatase (secreted)
   FMN [extracellular] + H2O [extracellular] + 16.737 prot_W0T6N5 [cytoplasm] -> phosphate [extracellular] + riboflavin [extracellular]
   Genes: PHO12

67. acid phosphatase (secreted)
   FMN [extracellular] + H2O [extracellular] + 3.62859 prot_W0T6Q2 [cytoplasm] -> phosphate [extracellular] + riboflavin [extracellular]
   Genes: PHO3

68. Adenosine 3',5'-bisphosphate 3'-phosphohydrolase, EC 3.1.3.7
   adenosine 3',5'-bismonophosphate + H2O + 8.14197 prot_W0TDX5 -> AMP + phosphate  (cytoplasm)
   Genes: MET22

69. aldehyde dehydrogenase (isoamyl alcohol, NAD)
   3-methylbutanal [mitochondrion] + H+ [mitochondrion] + NADH [mitochondrion] + 0.667365 prot_W0TBC6 [cytoplasm] -> isoamylol [mitochondrion] + NAD [mitochondrion]
   Genes: ADH1

70. aldehyde dehydrogenase (isoamyl alcohol, NAD)
   3-methylbutanal [mitochondrion] + H+ [mitochondrion] + NADH [mitochondrion] + 0.349859 prot_W0TDP8 [cytoplasm] -> isoamylol [mitochondrion] + NAD [mitochondrion]
   Genes: ADH2

71. aldehyde dehydrogenase (isoamyl alcohol, NAD)
   3-methylbutanal [mitochondrion] + H+ [mitochondrion] + NADH [mitochondrion] + 0.135831 prot_W0TG45 [cytoplasm] -> isoamylol [mitochondrion] + NAD [mitochondrion]
   Genes: ADH3

72. aldehyde dehydrogenase (isoamyl alcohol, NAD)
   3-methylbutanal [mitochondrion] + H+ [mitochondrion] + NADH [mitochondrion] + 0.0730526 prot_W0T723 [cytoplasm] -> isoamylol [mitochondrion] + NAD [mitochondrion]
   Genes: ADH4

73. aldehyde dehydrogenase (isoamyl alcohol, NAD)
   3-methylbutanal [mitochondrion] + H+ [mitochondrion] + NADH [mitochondrion] + 0.58402 prot_W0T5Y2 [cytoplasm] -> isoamylol [mitochondrion] + NAD [mitochondrion]
   Genes: ADH4a

74. aldehyde dehydrogenase (isoamyl alcohol, NAD)
   3-methylbutanal [mitochondrion] + H+ [mitochondrion] + NADH [mitochondrion] + 0.73912 prot_W0TFU0 [cytoplasm] -> isoamylol [mitochondrion] + NAD [mitochondrion]
   Genes: SFA1

75. aldehyde dehydrogenase (isoamyl alcohol, NAD)
   3-methylbutanal [mitochondrion] + H+ [mitochondrion] + NADH [mitochondrion] + 0.557141 prot_W0TC93 [cytoplasm] -> isoamylol [mitochondrion] + NAD [mitochondrion]
   Genes: adh

76. aldehyde dehydrogenase (isobutyl alcohol, NAD)
   H+ + isobutyraldehyde + NADH + 0.733957 prot_W0TBC6 -> isobutanol + NAD  (cytoplasm)
   Genes: ADH1

77. alcohol acetyltransferase (isobutyl alcohol)
   acetyl-CoA + isobutanol + 37.8102 prot_W0T8X1 -> CoA + isobutyl acetate  (cytoplasm)
   Genes: ATF1

78. isobutyl acetate-hydrolyzing esterase
   H2O + isobutyl acetate + 3.45831 prot_W0T616 -> acetate + H+ + isobutanol  (cytoplasm)
   Genes: IAH1

79. aldehyde dehydrogenase (isobutyl alcohol, NAD)
   H+ + isobutyraldehyde + NADH + 0.464299 prot_W0TDP8 -> isobutanol + NAD  (cytoplasm)
   Genes: ADH2

80. aldehyde dehydrogenase (isobutyl alcohol, NAD)
   H+ + isobutyraldehyde + NADH + 0.177742 prot_W0TG45 -> isobutanol + NAD  (cytoplasm)
   Genes: ADH3

81. aldehyde dehydrogenase (isobutyl alcohol, NAD)
   H+ + isobutyraldehyde + NADH + 0.0955936 prot_W0T723 -> isobutanol + NAD  (cytoplasm)
   Genes: ADH4

82. aldehyde dehydrogenase (isobutyl alcohol, NAD)
   H+ + isobutyraldehyde + NADH + 0.775991 prot_W0T5Y2 -> isobutanol + NAD  (cytoplasm)
   Genes: ADH4a

83. aldehyde dehydrogenase (isobutyl alcohol, NAD)
   H+ + isobutyraldehyde + NADH + 0.798857 prot_W0TFU0 -> isobutanol + NAD  (cytoplasm)
   Genes: SFA1

84. aldehyde dehydrogenase (isobutyl alcohol, NAD)
   H+ + isobutyraldehyde + NADH + 0.742827 prot_W0TC93 -> isobutanol + NAD  (cytoplasm)
   Genes: adh

85. aldehyde dehydrogenase (isobutyl alcohol, NAD)
   H+ [mitochondrion] + isobutyraldehyde [mitochondrion] + NADH [mitochondrion] + 0.733957 prot_W0TBC6 [cytoplasm] -> isobutanol [mitochondrion] + NAD [mitochondrion]
   Genes: ADH1

86. aldehyde dehydrogenase (isobutyl alcohol, NAD)
   H+ [mitochondrion] + isobutyraldehyde [mitochondrion] + NADH [mitochondrion] + 0.464299 prot_W0TDP8 [cytoplasm] -> isobutanol [mitochondrion] + NAD [mitochondrion]
   Genes: ADH2

87. aldehyde dehydrogenase (isobutyl alcohol, NAD)
   H+ [mitochondrion] + isobutyraldehyde [mitochondrion] + NADH [mitochondrion] + 0.177742 prot_W0TG45 [cytoplasm] -> isobutanol [mitochondrion] + NAD [mitochondrion]
   Genes: ADH3

88. aldehyde dehydrogenase (isobutyl alcohol, NAD)
   H+ [mitochondrion] + isobutyraldehyde [mitochondrion] + NADH [mitochondrion] + 0.0955936 prot_W0T723 [cytoplasm] -> isobutanol [mitochondrion] + NAD [mitochondrion]
   Genes: ADH4

89. aldehyde dehydrogenase (isobutyl alcohol, NAD)
   H+ [mitochondrion] + isobutyraldehyde [mitochondrion] + NADH [mitochondrion] + 0.775991 prot_W0T5Y2 [cytoplasm] -> isobutanol [mitochondrion] + NAD [mitochondrion]
   Genes: ADH4a

90. aldehyde dehydrogenase (isobutyl alcohol, NAD)
   H+ [mitochondrion] + isobutyraldehyde [mitochondrion] + NADH [mitochondrion] + 0.798857 prot_W0TFU0 [cytoplasm] -> isobutanol [mitochondrion] + NAD [mitochondrion]
   Genes: SFA1

91. aldehyde dehydrogenase (isobutyl alcohol, NAD)
   H+ [mitochondrion] + isobutyraldehyde [mitochondrion] + NADH [mitochondrion] + 0.742827 prot_W0TC93 [cytoplasm] -> isobutanol [mitochondrion] + NAD [mitochondrion]
   Genes: adh

92. aldehyde dehydrogenase (isobutyl alcohol, NADP)
   H+ + isobutyraldehyde + NADPH + 3.54184 prot_W0TGY9 -> isobutanol + NADP(+)  (cytoplasm)
   Genes: ADH6

93. ATP diphosphohydrolase (phosphate-forming), EC 3.6.1.5
   ATP + 2 H2O + 7.05943 prot_W0TC99 -> AMP + 2 H+ + 2 phosphate  (cytoplasm)
   Genes: YND1

94. ATP:1D-myo-inositol-5-diphosphate-pentakisphosphate phosphotransferase, EC 2.7.4.24
   5-diphospho-1D-myo-inositol pentakisphosphate + ATP + 0.42791 prot_W0TA84 -> ADP + 1D-myo-Inositol bisdiphosphate tetrakisphosphate  (cytoplasm)
   Genes: VIP1

95. ATP:NADH 2'-phosphotransferase, EC 2.7.1.86
   ATP [mitochondrion] + NADH [mitochondrion] + 1.43336 prot_W0TEZ5 [cytoplasm] -> ADP [mitochondrion] + H+ [mitochondrion] + NADPH [mitochondrion]
   Genes: POS5

96. beta-D-fructose-2,6-bisphosphate 2-phosphohydrolase, EC 3.1.3.46
   beta-D-fructose 2,6-bisphosphate + H2O + 0.6096 prot_W0TBA6 -> D-fructose 6-phosphate + phosphate  (cytoplasm)
   Genes: FBP26

97. beta-D-fructose-2,6-bisphosphate 2-phosphohydrolase, EC 3.1.3.46
   beta-D-fructose 2,6-bisphosphate + H2O + 1.61924 prot_W0TB58 -> D-fructose 6-phosphate + phosphate  (cytoplasm)
   Genes: KLMA_50193

98. bicarbonate[c]+H+[c]<=>carbon dioxide[c]+H2O[c] (reversible)
   CO2 + H2O + 0.411232 prot_W0THB9 -> bicarbonate + H+  (cytoplasm)
   Genes: NCE103

99. 2 ATP[c]+bicarbonate[c]+ammonium[c]<=> 2 ADP[c]+carbamoyl phosphate[c]+phosphate[c], EC 6.3.5.5
   ammonium + 2 ATP + bicarbonate + 314.198 prot_W0TD58 -> 2 ADP + carbamoyl phosphate + 2 H+ + phosphate  (cytoplasm)
   Genes: CPA1

100. 2 ATP[c]+bicarbonate[c]+ammonium[c]<=> 2 ADP[c]+carbamoyl phosphate[c]+phosphate[c] (reversible), EC 6.3.5.5
   2 ADP + carbamoyl phosphate + 2 H+ + phosphate + 38.7487 prot_W0TD58 -> ammonium + 2 ATP + bicarbonate  (cytoplasm)
   Genes: CPA1

101. 2 ATP[c]+bicarbonate[c]+ammonium[c]<=> 2 ADP[c]+carbamoyl phosphate[c]+phosphate[c], EC 6.3.5.5
   ammonium + 2 ATP + bicarbonate + 176.942 prot_W0TK04 -> 2 ADP + carbamoyl phosphate + 2 H+ + phosphate  (cytoplasm)
   Genes: CPA2

102. 2 ATP[c]+bicarbonate[c]+ammonium[c]<=> 2 ADP[c]+carbamoyl phosphate[c]+phosphate[c] (reversible), EC 6.3.5.5
   2 ADP + carbamoyl phosphate + 2 H+ + phosphate + 83.3935 prot_W0TK04 -> ammonium + 2 ATP + bicarbonate  (cytoplasm)
   Genes: CPA2

103. 2 ATP[c]+bicarbonate[c]+ammonium[c]<=> 2 ADP[c]+carbamoyl phosphate[c]+phosphate[c], EC 6.3.5.5
   ammonium + 2 ATP + bicarbonate + 270.818 prot_W0TE50 -> 2 ADP + carbamoyl phosphate + 2 H+ + phosphate  (cytoplasm)
   Genes: URA2

104. 2 ATP[c]+bicarbonate[c]+ammonium[c]<=> 2 ADP[c]+carbamoyl phosphate[c]+phosphate[c] (reversible), EC 6.3.5.5
   2 ADP + carbamoyl phosphate + 2 H+ + phosphate + 19.9227 prot_W0TE50 -> ammonium + 2 ATP + bicarbonate  (cytoplasm)
   Genes: URA2

105. bicarbonate[c]+H+[c]<=>carbon dioxide[c]+H2O[c]
   bicarbonate + H+ + 1.88537 prot_W0THB9 -> CO2 + H2O  (cytoplasm)
   Genes: NCE103

106. carbonyl reductase, EC 1.1.1.146, 1.1.1.184, 1.3.1.20
   H+ + NADPH + 4-(N-nitrosomethylamino)-1-(3-pyridyl)-1-butanone + 0.300459 prot_W0T4T2 -> NADP(+) + 4-(methylnitrosamino)-1-(3-pyridyl)-1-butanol  (cytoplasm)
   Genes: SOU1

107. carbonyl reductase, EC 1.1.1.146, 1.1.1.184, 1.3.1.20
   H+ [mitochondrion] + NADPH [mitochondrion] + 4-(N-nitrosomethylamino)-1-(3-pyridyl)-1-butanone [mitochondrion] + 0.300459 prot_W0T4T2 [cytoplasm] -> NADP(+) [mitochondrion] + 4-(methylnitrosamino)-1-(3-pyridyl)-1-butanol [mitochondrion]
   Genes: SOU1

108. S-(hydroxymethyl)glutathione:NADP+ oxidoreductase, EC 1.1.1.284
   NADP(+) [mitochondrion] + S-(hydroxymethyl)glutathione [mitochondrion] + 1.90278 prot_W0TFU0 [cytoplasm] -> NADPH [mitochondrion] + S-formylglutathione [mitochondrion]
   Genes: SFA1

109. S-(hydroxymethyl)glutathione:NADP+ oxidoreductase, EC 1.1.1.284
   NADP(+) [mitochondrion] + S-(hydroxymethyl)glutathione [mitochondrion] + 1.41263 prot_W0TC93 [cytoplasm] -> NADPH [mitochondrion] + S-formylglutathione [mitochondrion]
   Genes: adh

110. CTP,CTP,ATP:tRNA cytidylyl,cytidylyl,adenylyltransferase, EC 2.7.7.72
   ATP + 2 CTP + tRNA precursor + 1.06385 prot_W0T846 -> 3 diphosphate + tRNA with a 3 CCA end  (cytoplasm)
   Genes: CCA1

111. CTP:tRNA cytidylyltransferase, EC 2.7.7.72
   CTP + tRNA precursor + 1.06385 prot_W0T846 -> diphosphate + tRNA with a 3 cytidine  (cytoplasm)
   Genes: CCA1

112. CTP:tRNA cytidylyltransferase, EC 2.7.7.72
   CTP + H+ + tRNA with a 3 cytidine + 1.06385 prot_W0T846 -> diphosphate + tRNA with a 3 CC end  (cytoplasm)
   Genes: CCA1

113. ATP:tRNA adenylyltransferase, EC 2.7.7.72
   ATP + H+ + tRNA with a 3 CC end + 1.30852 prot_W0T846 -> diphosphate + tRNA with a 3 CCA end  (cytoplasm)
   Genes: CCA1

114. D-fructose 1-phosphate[c]+H2O[c]=>D-fructose[c]+phosphate[c], EC 3.1.3.68
   D-fructose 1-phosphate + H2O + 0.0974654 prot_W0T9G4 -> D-fructose + 2 H+ + phosphate  (cytoplasm)
   Genes: DOG2

115. ATP:D-fructose 6-phosphotransferase, EC 2.7.1.1, 2.7.1.4
   ATP + D-fructose + 2.14597 prot_W0TF55 -> ADP + D-fructose 6-phosphate + H+  (cytoplasm)
   Genes: HXK1

116. D-Galactosyl-N-acetyl-D-galactosaminyl-(N-acetylneuraminyl)-D- galactosyl-D-glucosylceramide galactohydrolase, EC 3.2.1.23
   H2O + D-galactosyl-N-acetyl-D-galactosaminyl-(N-acetylneuraminyl)-D-galactosyl-D-glucosylceramide + 1.49447 prot_W0TB61 -> D-galactose + N-acetyl-D-galactosaminyl-(N-acetylneuraminyl)-D-galactosyl-D-glucosylceramide  (cytoplasm)
   Genes: LAC4

117. diphosphate phosphohydrolase;, EC 3.6.1.1
   diphosphate + H2O + 0.149487 prot_W0TCR9 -> H+ + 2 phosphate  (cytoplasm)
   Genes: IPP1

118. diphosphate phosphohydrolase;, EC 3.6.1.1
   diphosphate + H2O + 1.55141 prot_W0T537 -> H+ + 2 phosphate  (cytoplasm)
   Genes: PPA2

119. endopolygalacturonase
   H2O [extracellular] + pectin [extracellular] + 1.91215 prot_W0T504 [cytoplasm] -> D-galacturonate [extracellular]
   Genes: PGU1

120. Glycerone phosphate phosphohydrolase, EC 3.1.3.1, 3.1.3.2
   dihydroxyacetone phosphate + H2O + 0.745763 prot_W0T8S0 -> glycerone + phosphate  (cytoplasm)
   Genes: KLMA_40003

121. Glycerone phosphate phosphohydrolase, EC 3.1.3.1, 3.1.3.2
   dihydroxyacetone phosphate + H2O + 0.0470709 prot_W0TG40 -> glycerone + phosphate  (cytoplasm)
   Genes: LTP1

122. Glycerone phosphate phosphohydrolase, EC 3.1.3.1, 3.1.3.2
   dihydroxyacetone phosphate + H2O + 1.5792 prot_W0TFS9 -> glycerone + phosphate  (cytoplasm)
   Genes: PHO8

123. H2O[c]+steryl ester[c] => fatty acid[c]+sterol[c]
   H2O + steryl ester + 2.95289 prot_W0T9M9 -> fatty acid + sterol  (cytoplasm)
   Genes: YEH2

124. L-Serine hydro-lyase (adding homocysteine), EC 4.2.1.22
   L-serine + selenohomocysteine + 3.50373 prot_W0T7F7 -> H2O + L-selenocystathionine  (cytoplasm)
   Genes: CYS4

125. L-sorbitol dehydrogenase (L-sorbose-producing)
   L-glucitol + NAD + 1.71762 prot_W0TE32 -> H+ + L-sorbose + NADH  (cytoplasm)
   Genes: XYL2

126. Lactose galactohydrolase, EC 3.2.1.23, 3.2.1.108
   H2O + lactose + 1.18543 prot_W0TB61 -> D-galactose + D-glucose  (cytoplasm)
   Genes: LAC4

127. NADH:quinone oxidoreductase, EC 1.6.5.2
   NADH [mitochondrion] + quinone [mitochondrion] + 1.86903 prot_W0T5F3 [cytoplasm] -> H+ [mitochondrion] + NAD [mitochondrion] + hydroquinone [mitochondrion]
   Genes: KLMA_10429

128. NADH:quinone oxidoreductase, EC 1.6.5.2
   NADH [mitochondrion] + quinone [mitochondrion] + 0.193021 prot_W0T415 [cytoplasm] -> H+ [mitochondrion] + NAD [mitochondrion] + hydroquinone [mitochondrion]
   Genes: NDE1

129. NADH:quinone oxidoreductase, EC 1.6.5.2
   NADH [mitochondrion] + quinone [mitochondrion] + 0.740603 prot_W0T527 [cytoplasm] -> H+ [mitochondrion] + NAD [mitochondrion] + hydroquinone [mitochondrion]
   Genes: NDI1

130. NADH:ubiquinone oxidoreductase, EC 1.6.5.3
   H+ [cytoplasm] + NADH [cytoplasm] + ubiquinone-6 [mitochondrion] + 0.0332711 prot_W0T415 [cytoplasm] -> NAD [cytoplasm] + ubiquinol-6 [mitochondrion]
   Genes: NDE1

131. NADH:ubiquinone oxidoreductase, EC 1.6.5.3
   H+ [cytoplasm] + NADH [cytoplasm] + ubiquinone-6 [mitochondrion] + 3.61618 prot_W0T527 [cytoplasm] -> NAD [cytoplasm] + ubiquinol-6 [mitochondrion]
   Genes: NDI1

132. NADH:ubiquinone oxidoreductase, EC 1.6.5.3
   H+ [mitochondrion] + NADH [mitochondrion] + ubiquinone-6 [mitochondrion] + 0.332711 prot_W0T415 [cytoplasm] -> NAD [mitochondrion] + ubiquinol-6 [mitochondrion]
   Genes: NDE1

133. NADH:ubiquinone oxidoreductase, EC 1.6.5.3
   H+ [mitochondrion] + NADH [mitochondrion] + ubiquinone-6 [mitochondrion] + 3.61618 prot_W0T527 [cytoplasm] -> NAD [mitochondrion] + ubiquinol-6 [mitochondrion]
   Genes: NDI1